One subsystem of Pseudomonas_E_yamanorum_MAG_02__testmultiplegenomes_RAST_fbamodel_SEED_model (TheMEMOLab/SalmonMicrobialGenomeAtlas_SMGA), a genome-scale metabolic model of an organism or community that the file does not name: 10 reactions and 17 genes.
The model file names no subsystems; reactions are grouped by the subsystem or pathway that their identifiers have in BiGG, VMH, KEGG or MetaCyc, so a group may be only a fragment of its pathway.

1. S Lactoylglutathione hydrolase, EC 3.1.2.6
   H2O + (R)-S-Lactoylglutathione -> GSH + H+ + D-Lactate  (cytosol_0)
   Genes: Pseudomonas_E_yamanorum_MAG_02__testmultiplegenomes.RAST.CDS.3223

2. S Lactoylglutathione methylglyoxal lyase isomerizing, EC 4.4.1.5
   (R)-S-Lactoylglutathione <-> GSH + 2-Oxopropanal  (cytosol_0)
   Genes: Pseudomonas_E_yamanorum_MAG_02__testmultiplegenomes.RAST.CDS.933 or Pseudomonas_E_yamanorum_MAG_02__testmultiplegenomes.RAST.CDS.4413 or Pseudomonas_E_yamanorum_MAG_02__testmultiplegenomes.RAST.CDS.1643

3. Lactate NAD plus oxidoreductase, EC 1.1.1.28
   NAD + D-Lactate <-> NADH + Pyruvate + H+  (cytosol_0)
   Genes: Pseudomonas_E_yamanorum_MAG_02__testmultiplegenomes.RAST.CDS.1428

4. ATP:pyruvate,water phosphotransferase, EC 2.7.9.2
   H2O + ATP + Pyruvate -> Phosphate + AMP + Phosphoenolpyruvate + 3 H+  (cytosol_0)
   Genes: Pseudomonas_E_yamanorum_MAG_02__testmultiplegenomes.RAST.CDS.964 or Pseudomonas_E_yamanorum_MAG_02__testmultiplegenomes.RAST.CDS.1325

5. phosphate oxaloacetate carboxy lyase adding phosphatephosphoenolpyruvate forming, EC 4.1.1.31
   Phosphate + Oxaloacetate + H+ <-> H2O + CO2 + Phosphoenolpyruvate  (cytosol_0)
   Genes: Pseudomonas_E_yamanorum_MAG_02__testmultiplegenomes.RAST.CDS.4345

6. (S)-Lactate:ferricytochrome-c 2-oxidoreductase, EC 1.1.2.3
   2 Cytochrome c3+ + L-Lactate <-> Pyruvate + 2 H+ + 2 Cytochrome c2+  (cytosol_0)
   Genes: Pseudomonas_E_yamanorum_MAG_02__testmultiplegenomes.RAST.CDS.3621

7. acetyl CoA glyoxylate C acetyltransferase thioester hydrolysing carboxymethyl forming, EC 2.3.3.9, 4.1.3.2
   H2O + Acetyl-CoA + Glyoxalate -> CoA + H+ + L-Malate  (cytosol_0)
   Genes: Pseudomonas_E_yamanorum_MAG_02__testmultiplegenomes.RAST.CDS.3166

8. (S)-Malate:(acceptor) oxidoreductase, EC 1.1.5.4
   FAD + H+ + L-Malate <-> Oxaloacetate + FADH2  (cytosol_0)
   Genes: Pseudomonas_E_yamanorum_MAG_02__testmultiplegenomes.RAST.CDS.4661 or Pseudomonas_E_yamanorum_MAG_02__testmultiplegenomes.RAST.CDS.1275

9. (S)-Malate:NADP+ oxidoreductase(oxaloacetate-decarboxylating), EC 1.1.1.40
   NADP + L-Malate -> NADPH + CO2 + Pyruvate  (cytosol_0)
   Genes: Pseudomonas_E_yamanorum_MAG_02__testmultiplegenomes.RAST.CDS.1815

10. (S)-lactaldehyde:NAD+ oxidoreductase, EC 1.2.1.-, 1.2.1.21, 1.2.1.22
   H2O + NAD + L-Lactaldehyde <-> NADH + 2 H+ + L-Lactate  (cytosol_0)
   Genes: (Pseudomonas_E_yamanorum_MAG_02__testmultiplegenomes.RAST.CDS.2628 or Pseudomonas_E_yamanorum_MAG_02__testmultiplegenomes.RAST.CDS.1494) or (Pseudomonas_E_yamanorum_MAG_02__testmultiplegenomes.RAST.CDS.791 or Pseudomonas_E_yamanorum_MAG_02__testmultiplegenomes.RAST.CDS.601)

Subsystem: Pyruvate metabolism